# Cardiolipin Biosynthesis CL(16:1(9Z)/22:5(4Z,7Z,10Z,13Z,16Z)/22:5(4Z,7Z,10Z,13Z,16Z)/22:5(4Z,7Z,10Z,13Z,16Z)) (SMP0069284, PW070297)

Organism: Mus musculus
Category: Metabolic

## Summary
Cardiolipin (CL) is an important component of the inner mitochondrial membrane where it constitutes about 20% of the total lipid composition. It is essential for the optimal function of numerous enzymes that are involved in mitochondrial energy metabolism (Wikipedia). Cardiolipin biosynthesis occurs mainly in the mitochondria, but there also exists an alternative synthesis route for CDP-diacylglycerol that takes place in the endoplasmic reticulum. This second route may supplement this pathway. All membrane-localized enzymes are coloured dark green in the image. First, dihydroxyacetone phosphate (or glycerone phosphate) from glycolysis is used by the cytosolic enzyme glycerol-3-phosphate dehydrogenase [NAD(+)] to synthesize sn-glycerol 3-phosphate. Second, the mitochondrial outer membrane enzyme glycerol-3-phosphate acyltransferase esterifies an acyl-group to the sn-1 position of sn-glycerol 3-phosphate to form 1-acyl-sn-glycerol 3-phosphate (lysophosphatidic acid or LPA). Third, the enzyme 1-acyl-sn-glycerol-3-phosphate acyltransferase converts LPA into phosphatidic acid (PA or 1,2-diacyl-sn-glycerol 3-phosphate) by esterifying an acyl-group to the sn-2 position of the glycerol backbone. PA is then transferred to the inner mitochondrial membrane to continue cardiolipin synthesis. Fourth, magnesium-dependent phosphatidate cytidylyltransferase catalyzes the conversion of PA into CDP-diacylglycerol. Fifth, CDP-diacylglycerol--glycerol-3-phosphate 3-phosphatidyltransferase synthesizes phosphatidylglycerophosphate (PGP). Sixth, phosphatidylglycerophosphatase and protein-tyrosine phosphatase dephosphorylates PGP to form phosphatidylglycerol (PG). Last, cardiolipin synthase catalyzes the synthesis of cardiolipin by transferring a phosphatidyl group from a second CDP-diacylglycerol to PG. It requires a divalent metal cation cofactor.

## Proteins
Glycerol-3-phosphate acyltransferase 1, mitochondrial (Gpam, Q61586); Phosphatidylglycerophosphatase and protein-tyrosine phosphatase 1 (Ptpmt1, Q66GT5); CDP-diacylglycerol--glycerol-3-phosphate 3-phosphatidyltransferase, mitochondrial (Pgs1, Q8BHF7); Phosphatidate cytidylyltransferase 2 (Cds2, Q99L43); 1-acyl-sn-glycerol-3-phosphate acyltransferase epsilon (Agpat5, Q9D1E8); Cardiolipin synthase (CMP-forming) (Crls1, Q80ZM8); Glycerol-3-phosphate dehydrogenase [NAD(+)], cytoplasmic (Gpd1, P13707)

## Metabolites
CDP-DG(16:1(9Z)/22:5(4Z,7Z,10Z,13Z,16Z)); CDP-DG(22:5(4Z,7Z,10Z,13Z,16Z)/22:5(4Z,7Z,10Z,13Z,16Z)); CL(16:1(9Z)/22:5(4Z,7Z,10Z,13Z,16Z)/22:5(4Z,7Z,10Z,13Z,16Z)/22:5(4Z,7Z,10Z,13Z,16Z)); Coenzyme A; Cytidine monophosphate; Cytidine triphosphate; Dihydroxyacetone phosphate; Glycerol 3-phosphate; Hydrogen Ion; LPA(16:1(9Z)/0:0); NAD; NADH; Osbondoyl-CoA; PA(16:1(9Z)/22:5(4Z,7Z,10Z,13Z,16Z)); PG(16:1(9Z)/22:5(4Z,7Z,10Z,13Z,16Z)); PGP(16:1(9Z)/22:5(4Z,7Z,10Z,13Z,16Z)); Palmitoleyl-CoA; Phosphate; Pyrophosphate; Water

## Reactions and transport
1. NADH + Dihydroxyacetone phosphate + Hydrogen Ion => NAD + Glycerol 3-phosphate; catalysed by Glycerol-3-phosphate dehydrogenase [NAD(+)], cytoplasmic (Gpd1)
2. Palmitoleyl-CoA + Glycerol 3-phosphate => Coenzyme A + LPA(16:1(9Z)/0:0); catalysed by Glycerol-3-phosphate acyltransferase 1, mitochondrial (Gpam)
3. Osbondoyl-CoA + LPA(16:1(9Z)/0:0) => PA(16:1(9Z)/22:5(4Z,7Z,10Z,13Z,16Z)) + Coenzyme A; catalysed by 1-acyl-sn-glycerol-3-phosphate acyltransferase epsilon (Agpat5)
4. Transport: PA(16:1(9Z)/22:5(4Z,7Z,10Z,13Z,16Z)) [Mitochondrial Outer Membrane] => PA(16:1(9Z)/22:5(4Z,7Z,10Z,13Z,16Z)) [Mitochondrial Inner Membrane]
5. PA(16:1(9Z)/22:5(4Z,7Z,10Z,13Z,16Z)) + Cytidine triphosphate => Pyrophosphate + CDP-DG(16:1(9Z)/22:5(4Z,7Z,10Z,13Z,16Z)); catalysed by Phosphatidate cytidylyltransferase 2 (Cds2); EC 2.7.7.41
6. Glycerol 3-phosphate + CDP-DG(16:1(9Z)/22:5(4Z,7Z,10Z,13Z,16Z)) => Cytidine monophosphate + PGP(16:1(9Z)/22:5(4Z,7Z,10Z,13Z,16Z)); catalysed by CDP-diacylglycerol--glycerol-3-phosphate 3-phosphatidyltransferase, mitochondrial (Pgs1); EC 2.7.8.5
7. PGP(16:1(9Z)/22:5(4Z,7Z,10Z,13Z,16Z)) + Water => PG(16:1(9Z)/22:5(4Z,7Z,10Z,13Z,16Z)) + Phosphate; catalysed by Phosphatidylglycerophosphatase and protein-tyrosine phosphatase 1 (Ptpmt1)
8. CDP-DG(22:5(4Z,7Z,10Z,13Z,16Z)/22:5(4Z,7Z,10Z,13Z,16Z)) + PG(16:1(9Z)/22:5(4Z,7Z,10Z,13Z,16Z)) => Cytidine monophosphate + CL(16:1(9Z)/22:5(4Z,7Z,10Z,13Z,16Z)/22:5(4Z,7Z,10Z,13Z,16Z)/22:5(4Z,7Z,10Z,13Z,16Z)); catalysed by Cardiolipin synthase (CMP-forming) (Crls1)

## Linked pathways
Glycolysis via Dihydroxyacetone phosphate